# Biosynthesis of nucleotide sugars - Spironucleus salmonicida
KEGG pathway ssao01250
Organism: Spironucleus salmonicida (Eukaryotes > Protists > Metamonada > Diplomonads)
Genes are placed on KEGG's reference pathway by orthology. The organism may not use every step.
Only part of this genome's gene assignments is listed here.
Class: Pathway map

UDP-Glc biosynthesis, Glc => UDP-Glc (module M00549, complete in this genome)
1) alpha-D-Glucose => alpha-D-Glucose 6-phosphate. ATP + alpha-D-Glucose <=> ADP + alpha-D-Glucose 6-phosphate (R01786, EC 2.7.1.2). Catalysed by glucokinase: SS50377_26531 (94300554), SS50377_26577 (94300600), SS50377_27864 (94301887), SS50377_27895 (94301918).
2) alpha-D-Glucose 6-phosphate => D-Glucose 1-phosphate. D-Glucose 1-phosphate <=> alpha-D-Glucose 6-phosphate (R00959, EC 5.4.2.2). Catalysed by phosphoglucomutase / phosphopentomutase: SS50377_22736 (94296759).
3) D-Glucose 1-phosphate => UDP-glucose. UTP + D-Glucose 1-phosphate <=> Diphosphate + UDP-glucose (R00289, EC 2.7.7.9). Catalysed by UTP--glucose-1-phosphate uridylyltransferase: SS50377_20318 (94294341).

UDP-GlcNAc biosynthesis, eukaryotes, Fru-6P => UDP-GlcNAc (module M00892, partly present)
1) D-Fructose 6-phosphate => D-Glucosamine 6-phosphate. Reaction R00768.
2) D-Glucosamine 6-phosphate => N-Acetyl-D-glucosamine 6-phosphate. Acetyl-CoA + D-Glucosamine 6-phosphate <=> CoA + N-Acetyl-D-glucosamine 6-phosphate (R02058, EC 2.3.1.4). Catalysed by glucosamine-phosphate N-acetyltransferase: SS50377_21502 (94295525), SS50377_21506 (94295529), SS50377_25890 (94299913).
3) N-Acetyl-D-glucosamine 6-phosphate => N-Acetyl-alpha-D-glucosamine 1-phosphate. Reaction R08193.
4) N-Acetyl-alpha-D-glucosamine 1-phosphate => UDP-N-acetyl-alpha-D-glucosamine. UTP + N-Acetyl-alpha-D-glucosamine 1-phosphate <=> Diphosphate + UDP-N-acetyl-alpha-D-glucosamine (R00416, EC 2.7.7.23). Catalysed by UDP-N-acetylglucosamine/UDP-N-acetylgalactosamine diphosphorylase: SS50377_25255 (94299278).

Further reactions
- D-Mannose 6-phosphate <=> D-Mannose 1-phosphate (R01818, EC 5.4.2.8). Catalysed by phosphomannomutase: SS50377_25432 (94299455).
- N-Acetyl-alpha-D-galactosamine 1-phosphate => UDP-N-acetyl-D-galactosamine. UTP + N-Acetyl-alpha-D-galactosamine 1-phosphate <=> Diphosphate + UDP-N-acetyl-D-galactosamine (R10183, EC 2.7.7.83). Catalysed by UDP-N-acetylglucosamine/UDP-N-acetylgalactosamine diphosphorylase: SS50377_25255.
- N-Acetyl-D-glucosamine => N-Acetyl-D-glucosamine 6-phosphate. ATP + N-Acetyl-D-glucosamine <=> ADP + N-Acetyl-D-glucosamine 6-phosphate (R01201, EC 2.7.1.59). Catalysed by N-acetylglucosamine kinase: SS50377_22262 (94296285), SS50377_23805 (94297828).
- UDP-glucose <=> UDP-alpha-D-galactose (R00291, EC 5.1.3.2). Catalysed by UDP-glucose 4-epimerase: SS50377_26003 (94300026).
- alpha-D-Glucose 6-phosphate <=> D-Fructose 6-phosphate (R13199, EC 5.3.1.9). Catalysed by glucose-6-phosphate isomerase: SS50377_23011 (94297034).
- D-Fructose => D-Fructose 6-phosphate. ATP + D-Fructose <=> ADP + D-Fructose 6-phosphate (R00760, EC 2.7.1.4). Catalysed by fructokinase: SS50377_24275 (94298298).
- N-Acetyl-D-galactosamine => N-Acetyl-alpha-D-galactosamine 1-phosphate. N-Acetyl-D-galactosamine + ATP <=> N-Acetyl-alpha-D-galactosamine 1-phosphate + ADP (R08967, EC 2.7.1.157). Catalysed by N-acetylgalactosamine kinase: SS50377_20967 (94294990), SS50377_26533 (94300556).

Modules complete in this genome
- UDP-Glc biosynthesis, Glc => UDP-Glc (M00549)
